Published model iIT341: Redox Metabolism
Organism: Helicobacter pylori 26695
1 reaction.
The model file names no subsystems; reactions are grouped by the subsystem or pathway that their identifiers have in BiGG, VMH, KEGG or MetaCyc, so a group may be only a fragment of its pathway.

1. peroxynitrite formation (spontanous) (NO)
   Nitric oxide + Superoxide anion => Nitrate  (cytosol)